28035.8 (emmamglass/ProbioticsAndWomensHealth): genome-scale metabolic model of Staphylococcus lugdunensis
File 28035.8.sbml in the GitHub repository emmamglass/ProbioticsAndWomensHealth.

The model has 1167 reactions, 1245 metabolites and 862 genes. Metabolites by compartment: cytosol 1196, extracellular 49.
The model file names no subsystems; reactions are grouped by the subsystem or pathway that their identifiers have in BiGG, VMH, KEGG or MetaCyc, so a group may be only a fragment of its pathway.

Subsystems (reactions, genes):
- Reactions with no subsystem: 97, 129
- Purine metabolism: 83, 88
- Pyrimidine metabolism: 74, 53
- Exchange and demand reactions: 50, 0
- Fatty acid biosynthesis: 42, 20
- Transport: 41, 0
- Glycolysis / Gluconeogenesis: 31, 54
- Cysteine and methionine metabolism: 29, 32
- Arginine and proline metabolism: 29, 34
- Glycine, serine and threonine metabolism: 27, 35
- Porphyrin and chlorophyll metabolism: 23, 31
- Ubiquinone and other terpenoid-quinone biosynthesis: 22, 24
- Pentose phosphate pathway: 21, 29
- Metabolism of xenobiotics by cytochrome P450: 20, 6
- Phenylalanine, tyrosine and tryptophan biosynthesis: 19, 23
- Amino sugar and nucleotide sugar metabolism: 18, 21
- Alanine, aspartate and glutamate metabolism: 17, 21
- Folate biosynthesis: 16, 15
- Valine, leucine and isoleucine biosynthesis: 16, 9
- Nicotinate and nicotinamide metabolism: 16, 19
- Glycerophospholipid metabolism: 14, 14
- Pantothenate and CoA biosynthesis: 14, 16
- Valine, leucine and isoleucine degradation: 14, 11
- One carbon pool by folate: 13, 11
- Citrate cycle (TCA cycle): 13, 17
- Terpenoid backbone biosynthesis: 13, 10
- Pyruvate metabolism: 12, 25
- Galactose metabolism: 12, 18
- Phenylalanine metabolism: 12, 20
- Chlorocyclohexane and chlorobenzene degradation: 12, 9
- Starch and sucrose metabolism: 12, 18
- Lysine biosynthesis: 11, 14
- Tryptophan metabolism: 11, 15
- Fructose and mannose metabolism: 11, 19
- Thiamine metabolism: 11, 12
- Methane metabolism: 10, 12
- Drug metabolism - other enzymes: 10, 11
- Glycerolipid metabolism: 10, 16
- Riboflavin metabolism: 10, 16
- Pentose and glucuronate interconversions: 9, 10
- Glutathione metabolism: 9, 6
- Benzoate degradation: 9, 9
- Fatty Acid Degradation: 8, 11
- Fatty acid elongation: 8, 3
- Selenocompound metabolism: 7, 24
- Peptidoglycan biosynthesis: 7, 11
- Chloroalkane and chloroalkene degradation: 7, 9
- Vitamin B6 metabolism: 7, 6
- Xylene degradation: 7, 4
- Butanoate metabolism: 7, 6
- Fluorobenzoate degradation: 7, 2
- Sulfur metabolism: 6, 9
- Limonene and pinene degradation: 6, 9
- Propanoate metabolism: 6, 9
- Glucosinolate biosynthesis: 6, 1
- D-Arginine and D-ornithine metabolism: 5, 3
- Naphthalene degradation: 5, 6
- Glyoxylate and dicarboxylate metabolism: 5, 18
- Nitrogen metabolism: 4, 11
- Nitrotoluene degradation: 4, 2
- D-Alanine metabolism: 4, 11
- Aminobenzoate degradation: 4, 6
- Ascorbate and aldarate metabolism: 4, 15
- Drug metabolism - cytochrome P450: 4, 6
- beta-Alanine metabolism: 4, 6
- Primary bile acid biosynthesis: 4, 2
- Streptomycin biosynthesis: 3, 6
- Styrene degradation: 3, 5
- fatty acid beta-oxidation II (peroxisome): 3, 1
- Lysine degradation: 3, 2
- Histidine metabolism: 3, 5
- Cyanoamino acid metabolism: 3, 3
- Biotin metabolism: 3, 3
- staphyloxanthin biosynthesis: 3, 1
- Carotenoid biosynthesis: 3, 2
- D-Glutamine and D-glutamate metabolism: 3, 4
- Taurine and hypotaurine metabolism: 3, 5
- Carbon fixation in photosynthetic organisms: 2, 4
- Inositol phosphate metabolism: 2, 2
- Tyrosine metabolism: 2, 5
- Aminoacyl-tRNA biosynthesis: 2, 3
- molybdenum cofactor biosynthesis: 2, 4
- Phenylpropanoid biosynthesis: 2, 3
- Caprolactam degradation: 2, 6
- Lipopolysaccharide biosynthesis: 2, 2
- Sphingolipid metabolism: 2, 2
- Arachidonic acid metabolism: 2, 1
- Lipoic acid metabolism: 2, 3
- Toluene degradation: 2, 1
- glycerol degradation V: 1, 2
- Biosynthesis of ansamycins: 1, 2
- N-Glycan biosynthesis: 1, 1
- superpathway of cytosolic glycolysis (plants), pyruvate dehydrogenase and TCA cycle: 1, 7
- Butirosin and neomycin biosynthesis: 1, 2
- superpathway of seleno-compound metabolism: 1, 3
- Biosynthesis of unsaturated fatty acids: 1, 6
- pyruvate fermentation to acetate and lactate I: 1, 11
- Retinol metabolism: 1, 4
- Ether lipid metabolism: 1, 1
- Penicillin and cephalosporin biosynthesis: 1, 1
- beta-alanine biosynthesis II: 1, 2
- Synthesis and degradation of ketone bodies: 1, 1
- Polyketide sugar unit biosynthesis: 1, 1
- Glycosphingolipid biosynthesis - ganglio series: 1, 1
- unsaturated, even numbered fatty acid beta-oxidation: 1, 1
- superpathway of (Kdo)2-lipid A biosynthesis: 1, 1
- base-degraded thiamine salvage: 1, 1
- Phosphonate and phosphinate metabolism: 1, 1
- Carbon fixation pathways in prokaryotes: 1, 1
- enterobacterial common antigen biosynthesis: 1, 1
- Steroid hormone biosynthesis: 1, 1
- C5-Branched dibasic acid metabolism: 1, 2
- trehalose degradation I (low osmolarity): 1, 1
- Dioxin degradation: 1, 2
- Polycyclic aromatic hydrocarbon degradation: 1, 2
- citrate lyase activation: 1, 1
- Steroid biosynthesis: 1, 1
- L-lysine biosynthesis I: 1, 0
- iron reduction and absorption: 1, 0
- nitrate reduction I (denitrification): 1, 0

Biomass reaction Biomass Reaction: 0.4 Protein biosynthesis + 0.15 RNA transcription + 0.05 DNA replication + 0.05 Lipid + 0.2 Cofactor Pool + 20 H2O + 20 ATP => Biomass + 20 ADP + 20 Phosphate